AGORA2 Enterococcus faecium 2006 70 121: ROS detoxification
Organism: Enterococcus faecium 2006 70 121
3 reactions and 3 genes.

1. Superoxide Dismutase, EC 1.15.1.1
   2 proton + 2 superoxide → Hydrogen peroxide + O2  (cytosol)
   Genes: SE1_RS10350
   KEGG R00275; MetaNetX MNXR104498

2. hydrogen peroxide reductase (thioredoxin), EC 1.11.1.7
   Hydrogen peroxide + Reduced thioredoxin → 2 Water + Oxidized thioredoxin  (cytosol)
   Genes: SE1_RS05145
   MetaNetX MNXR84323

3. Hydrogen-Peroxide:Hydrogen-Peroxide Oxidoreductase Ec:1.11.1.6
   2 Hydrogen peroxide → 2 Water + O2  (cytosol)
   Genes: SE1_RS16810
   MetaNetX MNXR1045

Genes: SE1_RS10350, SE1_RS05145, SE1_RS16810